One subsystem of YL58 (AGStecher/OMM12-Resource), a genome-scale metabolic model of Blautia producta: 6 reactions and 5 genes.

1. S-(5-deoxy-D-ribos-5-yl)-L-homocysteine homocysteine-lyase, EC 4.4.1.21, 3.13.1.2
   H2O + S-Ribosylhomocysteine ⇌ D-Ribose + Homocysteine  (cytosol)
   Genes: QQQ94076_1

2. 5-Methyltetrahydropteroyltri-L-glutamate:L-homocysteine S-methyltransferase, EC 2.1.1.14
   Homocysteine + 5-Methyltetrahydropteroyltri-L-glutamate → L-Methionine + Tetrahydropteroyltri-L-glutamate  (cytosol)

3. ATP:L-methionine S-adenosyltransferase, EC 2.5.1.6, 2.4.2.13
   H2O + ATP + L-Methionine → PPi + Phosphate + H+ + S-Adenosyl-L-methionine  (cytosol)
   Genes: QQQ91223_1 or QQQ91570_1 or QQQ93162_1 or QQQ93551_1

4. 5-methyltetrahydropteroyltri-L-glutamate:L-selenohomocysteine Se-methyltransferase, EC 2.1.1.14
   5-Methyltetrahydropteroyltri-L-glutamate + Selenohomocysteine ⇌ Tetrahydropteroyltri-L-glutamate + Selenomethionine  (cytosol)

5. ATP:L-selenomethione S-adenosyltransferase, EC 2.5.1.6, 2.4.2.13
   H2O + ATP + Selenomethionine → PPi + Phosphate + H+ + Se-Adenosylselenomethionine  (cytosol)
   Genes: QQQ91223_1 or QQQ91570_1 or QQQ93162_1 or QQQ93551_1

6. S-ribosylhomocysteine lyase, EC 4.4.1.21, 3.13.1.2
   S-Ribosylhomocysteine ⇌ Homocysteine + 4-5-dihydroxy-2-3-pentanedione  (cytosol)
   Genes: QQQ94076_1

Subsystem: S-adenosyl-L-methionine salvage I